One subsystem of Path2Models BMID000000141156, a genome-scale metabolic model of Escherichia coli (strain SE11): 28 reactions and 47 genes.
The model assigns no subsystems; reactions are grouped by the KEGG pathway of their KEGG reaction, so a group may be only a fragment of its pathway. Arrows are two-way because the pipeline did not curate directions.

reaction | equation | compartment | EC | gene rule | PMID
D-Ribulose-5-phosphate 3-epimerase | D-xylulose 5-phosphate(2-) <-> D-ribulose 5-phosphate(2-) | intracellular | 5.1.3.1 | ECSE_3647 or MetaCyc_GHUU_3713_MONOMER | -
ATP:D-ribulose 5-phosphotransferase | H(+) + D-ribulose 5-phosphate(2-) + ADP <-> ATP + D-Ribulose | intracellular | 2.7.1.16, 2.7.1.47 | ECSE_0063 | -
3-dehydro-L-gulonate-6-phosphate carboxy-lyase | H(+) + 3-dehydro-L-gulonate 6-phosphate <-> L-xylulose 5-phosphate(2-) + CO(2) | intracellular | 4.1.1.85 | ECSE_3857 or ECSE_4494 or MetaCyc_GHUU_3924_MONOMER or MetaCyc_GHUU_4593_MONOMER | -
L-ribulose-5-phosphate 3-epimerase | L-xylulose 5-phosphate(2-) <-> L-ribulose 5-phosphate(2-) | intracellular | 5.-.-.-, 5.1.3.1, 5.1.3.22 | ECSE_3858 or ECSE_4495 or MetaCyc_GHUU_3925_MONOMER or MetaCyc_GHUU_4594_MONOMER | -
ATP:L-ribulose 5-phosphotransferase | H(+) + ADP + L-ribulose 5-phosphate(2-) <-> L-Ribulose + ATP | intracellular | 2.7.1.16 | ECSE_0063 | -
L-Arabinose aldose-ketose-isomerase | L-arabinopyranose <-> L-Ribulose | intracellular | 5.3.1.4 | ECSE_0062 | -
L-ribulose-5-phosphate 4-epimerase | D-xylulose 5-phosphate(2-) <-> L-ribulose 5-phosphate(2-) | intracellular | 5.1.3.4 | ECSE_0061 or ECSE_3859 or ECSE_4496 or MetaCyc_GHUU_61_MONOMER or MetaCyc_GHUU_3926_MONOMER or MetaCyc_GHUU_4595_MONOMER | -
ATP:L-xylulose 5-phosphotransferase | H(+) + L-xylulose 5-phosphate(2-) + ADP <-> ATP + L-Xylulose | intracellular | 2.7.1.53 | ECSE_0274 or ECSE_3856 | -
ATP:L-xylulose 1-phosphotransferase | ATP + L-Xylulose <-> ADP + L-Xylulose 1-phosphate | intracellular | 2.7.1.5 | ECSE_4192 | -
L-xylulose 1-phosphate glycolaldehyde-lyase (glycerone-phosphate-forming) | H(+) + glycolaldehyde + glycerone phosphate <-> L-Xylulose 1-phosphate | intracellular | 4.1.2.19 | ECSE_4190 | -
ATP:3-dehydro-L-gulonate 6-phosphotransferase | H(+) + 3-dehydro-L-gulonate 6-phosphate + ADP <-> ATP + 3-dehydro-L-gulonate | intracellular | 2.7.1.53 | ECSE_0274 or ECSE_3856 or MetaCyc_GHUU_3923_MONOMER | -
3-Dehydro-L-gulonate:NAD+ 2-oxidoreductase | H(+) + NADH(2-) + 2,3-diketogulonate <-> 3-dehydro-L-gulonate + NAD(+) | intracellular | 1.1.1.130 | ECSE_3851 or MetaCyc_GHUU_3918_MONOMER | -
3-Dehydro-L-gulonate:NADP+ 2-oxidoreductase | H(+) + NADPH + 2,3-diketogulonate <-> NADP(+) + 3-dehydro-L-gulonate | intracellular | 1.1.1.130 | ECSE_3851 | -
L-Arabitol:NADP+ 1-oxidoreductase | H(+) + L-arabinopyranose + NADPH <-> NADP(+) + L-arabinitol | intracellular | 1.1.1.21 | MetaCyc_GHUU_1982_MONOMER | -
UDP-glucose:NAD+ 6-oxidoreductase | H2O + UDP-D-glucose(2-) + 2 NAD(+) <-> 3 H(+) + 2 NADH(2-) + UDP-alpha-D-glucuronate(3-) | intracellular | 1.1.1.22 | ECSE_2302 or MetaCyc_GHUU_2341_MONOMER | -
D-Mannonate:NAD+ 5-oxidoreductase | H(+) + NADH(2-) + D-fructuronate <-> D-mannonate + NAD(+) | intracellular | 1.1.1.57 | ECSE_4596 | -
D-mannonate hydro-lyase | H2O + 2-dehydro-3-deoxy-D-gluconate <-> D-mannonate | intracellular | 4.2.1.8 | ECSE_4595 or MetaCyc_GHUU_3430_MONOMER or MetaCyc_GHUU_4695_MONOMER | -
D-Altronate:NAD+ 3-oxidoreductase | H(+) + NADH(2-) + D-Tagaturonate <-> D-altronate + NAD(+) | intracellular | 1.1.1.57, 1.1.1.58 | ECSE_1611 | -
D-altronate hydro-lyase (2-dehydro-3-deoxy-D-gluconate-forming) | H2O + 2-dehydro-3-deoxy-D-gluconate <-> D-altronate | intracellular | 4.2.1.7 | ECSE_3372 or MetaCyc_GHUU_3430_MONOMER | -
2-Dehydro-3-deoxy-D-gluconate:NAD+ 5-oxidoreductase | H(+) + NADH(2-) + 3-deoxy-D-glycero-hexo-2,5-diulosonate <-> 2-dehydro-3-deoxy-D-gluconate + NAD(+) | intracellular | 1.1.1.125, 1.1.1.127 | ECSE_3099 or MetaCyc_GHUU_3154_MONOMER | -
beta-D-glucuronoside glucuronosohydrolase | acceptor beta-D-glucuronoside + H2O <-> D-glucopyranuronate + a primary alcohol | intracellular | 3.2.1.31 | ECSE_1738 | -
D-glucuronate aldose-ketose-isomerase | D-glucopyranuronate <-> D-fructuronate | intracellular | 5.3.1.12 | ECSE_3373 | -
ATP:D-xylulose 5-phosphotransferase | H(+) + D-xylulose 5-phosphate(2-) + ADP <-> ATP + D-Xylulose | intracellular | 2.7.1.17 | ECSE_3838 | -
D-xylose aldose-ketose-isomerase | D-xylose <-> D-Xylulose | intracellular | 5.3.1.5 | ECSE_3839 | -
UTP:alpha-D-glucose-1-phosphate uridylyltransferase | H(+) + diphosphate(3-) + UDP-D-glucose(2-) <-> H(+) + UTP (3-) + alpha-D-glucose 1-phosphate(2-) | intracellular | 2.7.7.9 | ECSE_1286 or ECSE_2316 or MetaCyc_GHUU_1314_MONOMER or MetaCyc_GHUU_2355_MONOMER | -
D-Galacturonate aldose-ketose-isomerase | D-Tagaturonate <-> alpha-D-galacturonate | intracellular | 5.3.1.12 | ECSE_3373 | -
Pectin pectylhydrolase | H2O + a pectin <-> methanol + Pectate | intracellular | 3.1.1.11 | ECSE_0825 | -
5-Dehydro-4-deoxy-D-glucuronate ketol-isomerase | 5-dehydro-4-deoxy-D-glucuronate <-> 3-deoxy-D-glycero-hexo-2,5-diulosonate | intracellular | 5.3.1.17 | ECSE_3100 or MetaCyc_GHUU_3155_MONOMER | -

Subsystem: Pentose and glucuronate interconversions